One subsystem of Path2Models BMID000000140768, a genome-scale metabolic model of Streptomyces griseus subsp. griseus (strain JCM 4626 / NBRC 13350): 25 reactions and 28 genes.
The model assigns no subsystems; reactions are grouped by the KEGG pathway of their KEGG reaction, so a group may be only a fragment of its pathway. Arrows are two-way because the pipeline did not curate directions.

1. butanoyl-CoA:acetyl-CoA C-butanoyltransferase, EC 2.3.1.155, 2.3.1.16, 2.3.1.9
   CoA + 3-oxohexanoyl-CoA ⇌ acetyl-CoA(4-) + butanoyl-CoA  (intracellular)
   Genes: SGR_1380 or SGR_2138 or SGR_4215 or SGR_4450 or SGR_5170 or SGR_5494 or SGR_6835 or SGR_994 or SGR_1477

2. Hexanoyl-CoA:acetyl-CoA C-acyltransferase, EC 2.3.1.155, 2.3.1.16, 2.3.1.9
   CoA + 3-oxooctanoyl-CoA ⇌ acetyl-CoA(4-) + hexanoyl-CoA  (intracellular)
   Genes: SGR_1477

3. Octanoyl-CoA:acetyl-CoA C-acyltransferase, EC 2.3.1.155, 2.3.1.16, 2.3.1.9
   CoA + 3-oxodecanoyl-CoA ⇌ acetyl-CoA(4-) + octanoyl-CoA(4-)  (intracellular)
   Genes: SGR_1477

4. Decanoyl-CoA:acetyl-CoA C-acyltransferase, EC 2.3.1.155, 2.3.1.16, 2.3.1.9
   CoA + 3-oxolauroyl-CoA ⇌ acetyl-CoA(4-) + decanoyl-CoA  (intracellular)
   Genes: SGR_1477

5. Lauroyl-CoA:acetyl-CoA C-acyltransferase, EC 2.3.1.155, 2.3.1.16, 2.3.1.9
   CoA + 3-oxotetradecanoyl-CoA ⇌ acetyl-CoA(4-) + lauroyl-CoA(4-)  (intracellular)
   Genes: SGR_1477

6. myristoyl-CoA:acetylCoA C-myristoyltransferase, EC 2.3.1.155, 2.3.1.16, 2.3.1.9
   CoA + 3-oxopalmitoyl-CoA(4-) ⇌ acetyl-CoA(4-) + myristoyl-CoA(4-)  (intracellular)
   Genes: SGR_1477

7. trans-Tetradec-2-enoyl-CoA reductase, EC 1.3.1.38, 1.3.1.8
   H(+) + NADPH + trans-tetradec-2-enoyl-CoA ⇌ myristoyl-CoA(4-) + NADP(+)  (intracellular)
   Genes: SGR_1563 or SGR_4769 or SGR_5810 or SGR_6404 or SGR_6453 or SGR_6637 or SGR_995

8. hexadecanoyl-CoA:NADP+ trans-2-oxidoreductase, EC 1.3.1.38, 1.3.1.8
   H(+) + (E)-hexadec-2-enoyl-CoA + NADPH ⇌ NADP(+) + palmitoyl-CoA  (intracellular)
   Genes: SGR_1563 or SGR_4769 or SGR_5810 or SGR_6404 or SGR_6453 or SGR_6637 or SGR_995

9. trans-Dodec-2-enoyl-CoA reductase, EC 1.3.1.38, 1.3.1.8
   H(+) + NADPH + trans-dodec-2-enoyl-CoA(4-) ⇌ lauroyl-CoA(4-) + NADP(+)  (intracellular)
   Genes: SGR_1563 or SGR_4769 or SGR_5810 or SGR_6404 or SGR_6453 or SGR_6637 or SGR_995

10. trans-Dec-2-enoyl-CoA reductase, EC 1.3.1.38, 1.3.1.8
   H(+) + trans-dec-2-enoyl-CoA + NADPH ⇌ decanoyl-CoA + NADP(+)  (intracellular)
   Genes: SGR_1563 or SGR_4769 or SGR_5810 or SGR_6404 or SGR_6453 or SGR_6637 or SGR_995

11. trans-Oct-2-enoyl-CoA reductase, EC 1.3.1.38, 1.3.1.8
   H(+) + NADPH + trans-oct-2-enoyl-CoA ⇌ octanoyl-CoA(4-) + NADP(+)  (intracellular)
   Genes: SGR_1563 or SGR_4769 or SGR_5810 or SGR_6404 or SGR_6453 or SGR_6637 or SGR_995

12. trans-Hex-2-enoyl-CoA reductase, EC 1.3.1.38, 1.3.1.8
   H(+) + NADPH + trans-hex-2-enoyl-CoA ⇌ NADP(+) + hexanoyl-CoA  (intracellular)
   Genes: SGR_1563 or SGR_4769 or SGR_5810 or SGR_6404 or SGR_6453 or SGR_6637 or SGR_995

13. Palmitoyl-CoA hydrolase, EC 3.1.2.2, 3.1.2.22
   H2O + palmitoyl-CoA ⇌ H(+) + palmitate + CoA  (intracellular)
   Genes: SGR_4768 or SGR_6317 or SGR_1125 or SGR_4985 or SGR_5372 or SGR_5807

14. (S)-hydroxyhexanoyl-CoA:NAD+ oxidoreductase, EC 1.1.1.211, 1.1.1.35
   H(+) + NADH(2-) + 3-oxohexanoyl-CoA ⇌ (S)-3-hydroxyhexanoyl-CoA + NAD(+)  (intracellular)
   Genes: SGR_993

15. (S)-Hydroxyhexanoyl-CoA hydro-lyase, EC 4.2.1.-, 4.2.1.17, 4.2.1.74
   H2O + trans-hex-2-enoyl-CoA ⇌ (S)-3-hydroxyhexanoyl-CoA  (intracellular)
   Genes: SGR_1217 or SGR_1219 or SGR_3090 or SGR_5500 or SGR_6832 or SGR_993

16. (S)-hydroxyoctanoyl-CoA:NAD+ oxidoreductase, EC 1.1.1.211, 1.1.1.35
   H(+) + NADH(2-) + 3-oxooctanoyl-CoA ⇌ (S)-3-hydroxyoctanoyl-CoA + NAD(+)  (intracellular)
   Genes: SGR_993

17. (S)-Hydroxyoctanoyl-CoA hydro-lyase, EC 4.2.1.17, 4.2.1.74
   H2O + trans-oct-2-enoyl-CoA ⇌ (S)-3-hydroxyoctanoyl-CoA  (intracellular)
   Genes: SGR_1217 or SGR_1219 or SGR_3090 or SGR_5500 or SGR_6832 or SGR_993

18. (S)-hydroxydecanoyl-CoA:NAD+ oxidoreductase, EC 1.1.1.211, 1.1.1.35
   H(+) + NADH(2-) + 3-oxodecanoyl-CoA ⇌ (S)-3-hydroxydecanoyl-CoA + NAD(+)  (intracellular)
   Genes: SGR_993

19. (S)-Hydroxydecanoyl-CoA hydro-lyase, EC 4.2.1.17, 4.2.1.74
   H2O + trans-dec-2-enoyl-CoA ⇌ (S)-3-hydroxydecanoyl-CoA  (intracellular)
   Genes: SGR_1217 or SGR_1219 or SGR_3090 or SGR_5500 or SGR_6832 or SGR_993

20. (S)-3-hydroxydodecanoyl-CoA:NAD+ oxidoreductase, EC 1.1.1.211, 1.1.1.35
   H(+) + NADH(2-) + 3-oxolauroyl-CoA ⇌ (S)-3-hydroxylauroyl-CoA + NAD(+)  (intracellular)
   Genes: SGR_993

21. (S)-3-Hydroxydodecanoyl-CoA hydro-lyase, EC 4.2.1.17, 4.2.1.74
   H2O + trans-dodec-2-enoyl-CoA(4-) ⇌ (S)-3-hydroxylauroyl-CoA  (intracellular)
   Genes: SGR_1217 or SGR_1219 or SGR_3090 or SGR_5500 or SGR_6832 or SGR_993

22. (S)-3-Hydroxytetradecanoyl-CoA:NAD+ oxidoreductase, EC 1.1.1.211, 1.1.1.35
   H(+) + NADH(2-) + 3-oxotetradecanoyl-CoA ⇌ (S)-3-hydroxytetradecanoyl-CoA + NAD(+)  (intracellular)
   Genes: SGR_993

23. (S)-3-Hydroxytetradecanoyl-CoA hydro-lyase, EC 4.2.1.17, 4.2.1.74
   H2O + trans-tetradec-2-enoyl-CoA ⇌ (S)-3-hydroxytetradecanoyl-CoA  (intracellular)
   Genes: SGR_1217 or SGR_1219 or SGR_3090 or SGR_5500 or SGR_6832 or SGR_993

24. (S)-3-Hydroxyhexadecanoyl-CoA:NAD+ oxidoreductase, EC 1.1.1.211, 1.1.1.35
   H(+) + NADH(2-) + 3-oxopalmitoyl-CoA(4-) ⇌ NAD(+) + (S)-3-hydroxypalmitoyl-CoA  (intracellular)
   Genes: SGR_993

25. (S)-3-Hydroxyhexadecanoyl-CoA hydro-lyase, EC 4.2.1.17, 4.2.1.74
   H2O + (E)-hexadec-2-enoyl-CoA ⇌ (S)-3-hydroxypalmitoyl-CoA  (intracellular)
   Genes: SGR_1217 or SGR_1219 or SGR_3090 or SGR_5500 or SGR_6832 or SGR_993

Genes: SGR_1380, SGR_2138, SGR_4215, SGR_4450, SGR_5170, SGR_5494, SGR_6835, SGR_994, SGR_1477, SGR_993, SGR_1217, SGR_1219, SGR_3090, SGR_5500, SGR_6832, SGR_4768, SGR_6317, SGR_1125, SGR_4985, SGR_5372, SGR_5807, SGR_1563, SGR_4769, SGR_5810, SGR_6404, SGR_6453, SGR_6637, SGR_995

Subsystem: Fatty acid elongation